Homologous recombination - Helicobacter pylori B8
KEGG pathway hpl03440
Organism: Helicobacter pylori B8 (Prokaryotes > Bacteria > Campylobacterota > Helicobacter)
Projected from a reference pathway through KEGG orthologs, so not all of it need apply to this organism.
Class: Genetic Information Processing > Replication and repair

[Genes]
  recJ (HPB8_1224): single-stranded-DNA-specific exonuclease [K07462; EC 3.1.-.-]
  ssb (HPB8_235): single-strand DNA-binding protein [K03111]
  recR (HPB8_624): Recombination protein recR [K06187]
  recA (HPB8_1412): recombination protein RecA [K03553]
  ruvA (HPB8_670): Holliday junction ATP-dependent DNA helicase ruvA [K03550]
  ruvB (HPB8_1178): holliday junction DNA helicase RuvB [K03551; EC 5.6.2.4]
  ruvC (HPB8_1089): crossover junction endodeoxyribonuclease RuvC [K01159; EC 3.1.21.10]
  recG (HPB8_6): ATP-dependent DNA helicase RecG [K03655; EC 5.6.2.4]
  dnaE (HPB8_72): DNA polymerase III subunit alpha [K02337; EC 2.7.7.7]
  dnaN (HPB8_685): DNA polymerase III, beta chain [K02338; EC 2.7.7.7]
  dnaX (HPB8_923): DNA polymerase III subunit gamma/tau [K02343; EC 2.7.7.7]
  holA (HPB8_233): DNA polymerase III subunit delta [K02340; EC 2.7.7.7]
  holB (HPB8_254): DNA polymerase III subunit delta' [K02341; EC 2.7.7.7]
  dnaQ (HPB8_1689): DNA polymerase III subunit epsilon [K02342; EC 2.7.7.7]
  priA (HPB8_437): primosomal protein N' (replication factor Y) (superfamily II helicase) [K04066; EC 5.6.2.4]
